Reactions with no subsystem in Lacticaseibacillus rhamnosus (part 1 of 2)
Subsystem of Lactobacillus rhamnosus strain 116 (Tjmoutinho/Lactobacillus), a genome-scale metabolic model of Lacticaseibacillus rhamnosus. It holds 298 reactions and 218 genes.

reaction | equation | compartment | EC | gene rule | PMID
N-Acyl-L-aspartate amidohydrolase | H2O + N-Acyl-L-aspartate <-> L-Aspartate + Carboxylic acid | cytosol | 3.5.1.15 | 47715__SBML_DOTWSBML_DOT__peg_._417 | -
aminopeptidase | H2O + gly-asp-L <-> Glycine + L-Aspartate | cytosol | 3.4.13.18 | 47715__SBML_DOTWSBML_DOT__peg_._2888 or (47715__SBML_DOTWSBML_DOT__peg_._1134 or 47715__SBML_DOTWSBML_DOT__peg_._646) | -
Gly-Phe aminopeptidase | H2O + Gly-Phe <-> Glycine + L-Phenylalanine | cytosol | 3.4.11.2 | 47715__SBML_DOTWSBML_DOT__peg_._2888 or (47715__SBML_DOTWSBML_DOT__peg_._1134 or 47715__SBML_DOTWSBML_DOT__peg_._646) | -
aminopeptidase | H2O + L-alanylglycine <-> Glycine + L-Alanine | cytosol | 3.4.13.18 | 47715__SBML_DOTWSBML_DOT__peg_._2888 or (47715__SBML_DOTWSBML_DOT__peg_._1134 or 47715__SBML_DOTWSBML_DOT__peg_._646) | -
Gly-Try aminopeptidase | H2O + Gly-Tyr <-> Glycine + L-Tyrosine | cytosol | 3.4.11.2 | 47715__SBML_DOTWSBML_DOT__peg_._2888 or (47715__SBML_DOTWSBML_DOT__peg_._1134 or 47715__SBML_DOTWSBML_DOT__peg_._646) | -
aminopeptidase | H2O + Gly-Gln <-> Glycine + L-Glutamine | cytosol | 3.4.13.18 | 47715__SBML_DOTWSBML_DOT__peg_._2888 or (47715__SBML_DOTWSBML_DOT__peg_._1134 or 47715__SBML_DOTWSBML_DOT__peg_._646) | -
Gly-Cys aminopeptidase | H2O + Gly-Cys <-> Glycine + L-Cysteine | cytosol | 3.4.11.2 | 47715__SBML_DOTWSBML_DOT__peg_._2888 or (47715__SBML_DOTWSBML_DOT__peg_._1134 or 47715__SBML_DOTWSBML_DOT__peg_._646) | -
methionyl aminopeptidase | H2O + gly-glu-L <-> L-Glutamate + Glycine | cytosol | - | 47715__SBML_DOTWSBML_DOT__peg_._2888 or (47715__SBML_DOTWSBML_DOT__peg_._1134 or 47715__SBML_DOTWSBML_DOT__peg_._646) | -
10-Formyltetrahydrofolate:L-glutamate ligase (ADP-forming) | ATP + L-Glutamate + 10-Formyltetrahydrofolate -> ADP + Phosphate + H+ + 10-Formyl-THF-L-glutamate | cytosol | 6.3.2.12, 6.3.2.17 | 47715__SBML_DOTWSBML_DOT__peg_._2544 and 47715__SBML_DOTWSBML_DOT__peg_._2544 | -
methionyl aminopeptidase | H2O + ala-L-glu-L <-> L-Glutamate + L-Alanine | cytosol | - | 47715__SBML_DOTWSBML_DOT__peg_._2888 or (47715__SBML_DOTWSBML_DOT__peg_._1134 or 47715__SBML_DOTWSBML_DOT__peg_._646) | -
4-Hydroxy-L-glutamate:2-oxoglutarate aminotransferase | 2-Oxoglutarate + 4-Hydroxy-L-glutamate <-> L-Glutamate + 4-Hydroxy-2-oxoglutarate | cytosol | 2.6.1.23 | 47715__SBML_DOTWSBML_DOT__peg_._1133 or 47715__SBML_DOTWSBML_DOT__peg_._1518 | -
ATP:L-glutamate 1-phosphotransferase | ATP + L-Glutamate + H+ <-> ADP + L-Glutamyl 1-phosphate | cytosol | 2.7.2.13 | 47715__SBML_DOTWSBML_DOT__peg_._139 | -
GramPositiveBiomass auto biomass | 41.2914 ATP + 0.00793966 NAD + 0.00793966 NADP + 0.00793966 CoA + 0.00793966 FAD + 0.00793966 Pyridoxal phosphate + 0.00793966 S-Adenosyl-L-methionine + 0.261005 L-Glutamate + 0.00793966 Heme + 0.00793966 Mn2+ + 0.409331 Glycine + 0.00793966 Zn2+ + 0.267561 L-Alanine + 0.0424026 GTP + 0.323695 L-Lysine + 0.148326 L-Aspartate + 0.00793966 GSH + 0.00793966 Sulfate + 0.193398 L-Arginine + 0.0261242 CTP + 0.261005 L-Glutamine + 0.216753 L-Serine + 0.00793966 TPP + 0.00793966 Cu2+ + 0.113498 L-Methionine + 0.0282247 UTP + 0.00793966 Ca2+ + 0.0544956 L-Tryptophan + 0.176189 L-Phenylalanine + 41.257 H+ + 0.11104 L-Tyrosine + 0.056954 L-Cysteine + 0.00793966 Tetrahydrofolate + 0.00793966 Cl- + 0.34746 L-Leucine + 0.0143616 dATP + 0.00793966 Putrescine + 0.0819482 L-Histidine + 0.161028 L-Proline + 0.148326 L-Asparagine + 0.00793966 Co2+ + 0.307716 L-Valine + 0.186842 L-Threonine + 0.00793966 Calomide + 0.00793966 10-Formyltetrahydrofolate + 0.00793966 K+ + 0.00793966 Riboflavin + 0.0125127 dGTP + 0.00793966 Mg + 0.00793966 Spermidine + 0.270429 L-Isoleucine + 0.00793966 5-Methyltetrahydrofolate + 0.0125127 dCTP + 0.0143616 TTP + 0.00793966 Siroheme + 0.00180606 Bactoprenyl diphosphate + 0.00793966 Fe2+ + 0.00793966 fe3 + 0.00180606 tcam + 0.00793966 ACP + 0.00793966 2-Demethylmenaquinone 8 + 0.00793966 Menaquinone 8 + 0.00858713 phosphatidylethanolamine dioctadecanoyl + 0.00858713 Phosphatidylglycerol dioctadecanoyl + 0.00793966 Ubiquinone-8 + 0.00180606 Peptidoglycan polymer (n subunits) + 0.00180606 glycerol teichoic acid (n=45), linked, unsubstituted + 0.00180606 glycerol teichoic acid (n=45), linked, D-ala substituted + 0.00180606 glycerol teichoic acid (n=45), linked, glucose substituted + 0.00858713 Diisoheptadecanoylphosphatidylethanolamine + 0.00858713 Dianteisoheptadecanoylphosphatidylethanolamine + 0.00858713 Diisoheptadecanoylphosphatidylglycerol + 0.00858713 Dianteisoheptadecanoylphosphatidylglycerol + 0.00180606 Stearoyllipoteichoic acid (n=24), linked, unsubstituted + 0.00180606 Isoheptadecanoyllipoteichoic acid (n=24), linked, unsubstituted + 0.00180606 Anteisoheptadecanoyllipoteichoic acid (n=24), linked, unsubstituted + 0.00180606 Stearoyllipoteichoic acid (n=24), linked, glucose substituted + 0.00180606 Isoheptadecanoyllipoteichoic acid (n=24), linked, glucose substituted + 0.00180606 Anteisoheptadecanoyllipoteichoic acid (n=24), linked, glucose substituted + 0.00180606 Stearoyllipoteichoic acid (n=24), linked, N-acetyl-D-glucosamine + 0.00180606 Isoheptadecanoyllipoteichoic acid (n=24), linked, N-acetyl-D-glucosamine + 0.00180606 Anteisoheptadecanoyllipoteichoic acid (n=24), linked, N-acetyl-D-glucosamine + 0.00180606 Stearoyllipoteichoic acid (n=24), linked, D-alanine substituted + 0.00180606 Isoheptadecanoyllipoteichoic acid (n=24), linked, D-alanine substituted + 0.00180606 Anteisoheptadecanoyllipoteichoic acid (n=24), linked, D-alanine substituted + 0.00858713 Stearoylcardiolipin (B. subtilis) + 0.00858713 Isoheptadecanoylcardiolipin (B. subtilis) + 0.00858713 Anteisoheptadecanoylcardiolipin (B. subtilis) + Protein biosynthesis + DNA replication + RNA transcription -> 45.354 H2O + 41.257 ADP + 41.2491 Phosphate + 0.184895 PPi + 0.00793966 Dimethylbenzimidazole + 0.00793966 Cobinamide + Biomass + 0.00793966 apo-ACP + 0.00722423 Peptidoglycan polymer (n-1 subunits) | cytosol | - | - | -
Peptidoglycan subunit synthesis | Undecaprenyl-diphospho-N-acetylmuramoyl--N-acetylglucosamine-L-ala-D-glu-meso-2-6-diaminopimeloyl-D-ala-D-ala + Peptidoglycan polymer (n-1 subunits) <-> Bactoprenyl diphosphate + Peptidoglycan polymer (n subunits) | cytosol | - | 47715__SBML_DOTWSBML_DOT__peg_._1524 or 47715__SBML_DOTWSBML_DOT__peg_._1544 or 47715__SBML_DOTWSBML_DOT__peg_._1953 | -
Teichoic acid (unsubstituted) export | Prenol-45n teichoic acid + Peptidoglycan polymer (n-1 subunits) -> H+ + Undecaprenylphosphate + glycerol teichoic acid (n=45), linked, unsubstituted | cytosol | 3.6.3.40 | - | -
Teichoic acid (D-alanine substituted) export | Prenol-45n teichoic acid-alanine substituted + Peptidoglycan polymer (n-1 subunits) -> H+ + Undecaprenylphosphate + glycerol teichoic acid (n=45), linked, D-ala substituted | cytosol | 3.6.3.40 | - | -
Teichoic acid (glucose substituted) export | Prenol-45n teichoic acid-glucose substituted + Peptidoglycan polymer (n-1 subunits) -> H+ + Undecaprenylphosphate + glycerol teichoic acid (n=45), linked, glucose substituted | cytosol | 3.6.3.40 | - | -
methionyl aminopeptidase | H2O + ala-L-Thr-L <-> L-Alanine + L-Threonine | cytosol | - | 47715__SBML_DOTWSBML_DOT__peg_._2888 or (47715__SBML_DOTWSBML_DOT__peg_._1134 or 47715__SBML_DOTWSBML_DOT__peg_._646) | -
aminopeptidase | H2O + Ala-Gln <-> L-Alanine + L-Glutamine | cytosol | 3.4.13.18 | 47715__SBML_DOTWSBML_DOT__peg_._2888 or (47715__SBML_DOTWSBML_DOT__peg_._1134 or 47715__SBML_DOTWSBML_DOT__peg_._646) | -
aminopeptidase | H2O + ala-L-asp-L <-> L-Alanine + L-Aspartate | cytosol | 3.4.13.18 | 47715__SBML_DOTWSBML_DOT__peg_._2888 or (47715__SBML_DOTWSBML_DOT__peg_._1134 or 47715__SBML_DOTWSBML_DOT__peg_._646) | -
aminopeptidase | H2O + Ala-His <-> L-Alanine + L-Histidine | cytosol | 3.4.13.18 | 47715__SBML_DOTWSBML_DOT__peg_._2888 or (47715__SBML_DOTWSBML_DOT__peg_._1134 or 47715__SBML_DOTWSBML_DOT__peg_._646) | -
methionyl aminopeptidase | H2O + H+ + met-L-ala-L <-> L-Alanine + L-Methionine | cytosol | - | 47715__SBML_DOTWSBML_DOT__peg_._2888 or (47715__SBML_DOTWSBML_DOT__peg_._1134 or 47715__SBML_DOTWSBML_DOT__peg_._646) | -
aminopeptidase | H2O + Gly-Met <-> Glycine + L-Methionine | cytosol | 3.4.13.18 | 47715__SBML_DOTWSBML_DOT__peg_._2888 or (47715__SBML_DOTWSBML_DOT__peg_._1134 or 47715__SBML_DOTWSBML_DOT__peg_._646) | -
Gly-Leu aminopeptidase | H2O + Gly-Leu <-> Glycine + L-Leucine | cytosol | 3.4.11.2 | 47715__SBML_DOTWSBML_DOT__peg_._2888 or (47715__SBML_DOTWSBML_DOT__peg_._1134 or 47715__SBML_DOTWSBML_DOT__peg_._646) | -
Glycodeoxycholate amidohydrolase | H2O + Glycodeoxycholate <-> Glycine + Deoxycholate | cytosol | 3.5.1.24 | 47715__SBML_DOTWSBML_DOT__peg_._611 | -
methionyl aminopeptidase | H2O + gly-asn-L <-> Glycine + L-Asparagine | cytosol | - | 47715__SBML_DOTWSBML_DOT__peg_._2888 or (47715__SBML_DOTWSBML_DOT__peg_._1134 or 47715__SBML_DOTWSBML_DOT__peg_._646) | -
Taurodeoxycholate amidohydrolase | H2O + Taurodeoxycholate <-> Taurine + Deoxycholate | cytosol | 3.5.1.24 | 47715__SBML_DOTWSBML_DOT__peg_._611 | -
N(alpha)-Benzyloxycarbonyl-L-leucine urethanehydrolase | H2O + H+ + N(alpha)-Benzyloxycarbonyl-L-leucine <-> CO2 + L-Leucine + Phenylcarbinol | cytosol | 3.5.1.64 | 47715__SBML_DOTWSBML_DOT__peg_._941 | -
L-Histidinol:NAD+ oxidoreductase | H2O + 2 NAD + L-Histidinol <-> 2 NADH + 3 H+ + L-Histidine | cytosol | 1.1.1.23 | 47715__SBML_DOTWSBML_DOT__peg_._2580 | -
thiazole phosphate synthesis | ATP + L-Tyrosine + L-Cysteine + 1-deoxy-D-xylulose5-phosphate -> H2O + CO2 + PPi + AMP + L-Alanine + 2 H+ + 4-Methyl-5--2-phosphoethyl-thiazole + 4-Hydroxy-benzylalcohol | cytosol | - | 47715__SBML_DOTWSBML_DOT__peg_._2414 | -
O-Acylcarnitine acylhydrolase | H2O + O-Acylcarnitine <-> Carboxylic acid + H+ + Carnitine | cytosol | 3.1.1.28 | 47715__SBML_DOTWSBML_DOT__peg_._2216 | -
Acyl-CoA hydrolase | H2O + Acyl-CoA <-> CoA + Carboxylic acid + 2 H+ | cytosol | 3.1.2.18, 3.1.2.19, 3.1.2.20 | 47715__SBML_DOTWSBML_DOT__peg_._2868 | -
palmitoyl-lipoteichoic acid synthesis (n=24), linked, glucose substituted | 24 UDP-glucose + Palmitoyllipoteichoic acid (n=24), linked, unsubstituted <-> 24 UDP + Palmitoyllipoteichoic acid (n=24), linked, glucose substituted | cytosol | 2.4.1.52 | 47715__SBML_DOTWSBML_DOT__peg_._1130 or 47715__SBML_DOTWSBML_DOT__peg_._1131 or 47715__SBML_DOTWSBML_DOT__peg_._1796 or 47715__SBML_DOTWSBML_DOT__peg_._1797 | -
FACOAL160(ISO) | ATP + CoA + fa6 -> PPi + AMP + fa6coa | cytosol | 6.2.1.3 | 47715__SBML_DOTWSBML_DOT__peg_._761 | -
14-methyl-pentadecanoyl-ACP:[acyl-carrier-protein] transferase | CoA + 2 H+ + 14-methyl-pentadecanoyl-ACP <-> fa6coa + ACP | cytosol | 2.3.1.0 | 47715__SBML_DOTWSBML_DOT__peg_._1917 | -
[Acyl-carrier-protein] acetyltransferase | CoA + Myristoyl-ACP <-> Myristoyl-CoA + ACP | cytosol | - | 47715__SBML_DOTWSBML_DOT__peg_._1917 | -
stearyl-ACP:[acyl-carrier-protein] transferase | CoA + H+ + Octodecanoyl-ACP <-> strcoa + ACP | cytosol | 2.3.1.3 | 47715__SBML_DOTWSBML_DOT__peg_._1917 | -
13-methyl-tetra-decanoyl-ACP:[acyl-carrier-protein] transferase | CoA + 2 H+ + 13-methyl-tetra-decanoyl-ACP <-> fa3coa + ACP | cytosol | 2.3.1.0 | 47715__SBML_DOTWSBML_DOT__peg_._1917 | -
2-methylbutanoyl-CoA:[acyl-carrier-protein] transferase | 2-Methylbutyryl-CoA + ACP <-> CoA + H+ + 2-methylbutyryl-ACP | cytosol | 2.3.1.0 | 47715__SBML_DOTWSBML_DOT__peg_._1917 | -
4-methyl-3-oxo-hexanoyl-ACP:malonyl-[acyl-carrier-protein] C-acyltransferase (decarboxylating) | Malonyl-acyl-carrierprotein- + 2-methylbutyryl-ACP -> CO2 + ACP + 4-methyl-3-oxo-hexanoyl-ACP | cytosol | 2.3.1.0 | 47715__SBML_DOTWSBML_DOT__peg_._1914 and 47715__SBML_DOTWSBML_DOT__peg_._1919 | -
2-methylpropionyl-CoA:[acyl-carrier-protein] transferase | Isobutyryl-CoA + ACP <-> CoA + H+ + isobutyryl-ACP | cytosol | 2.3.1.0 | 47715__SBML_DOTWSBML_DOT__peg_._1917 | -
2-methylpropionyl-ACP:malonyl-[acyl-carrier-protein] C-acyltransferase (decarboxylating) | Malonyl-acyl-carrierprotein- + isobutyryl-ACP -> CO2 + ACP + 4-methyl-3-oxo-pentanoyl-ACP | cytosol | 2.3.1.0 | 47715__SBML_DOTWSBML_DOT__peg_._1914 and 47715__SBML_DOTWSBML_DOT__peg_._1919 | -
14-methyl-hexa-decanoyl-ACP:[acyl-carrier-protein] transferase | CoA + 2 H+ + 14-methyl-hexa-decanoyl-ACP <-> fa12coa + ACP | cytosol | 2.3.1.0 | 47715__SBML_DOTWSBML_DOT__peg_._1917 | -
anteisoheptadecanoyl-1-acylglycerol-3-phosphate O-acyltransferase | fa12coa + 1-anteisoheptadecanoyl-sn-glycerol 3-phosphate -> CoA + H+ + 1,2-dianteisoheptadecanoyl-sn-glycerol 3-phosphate | cytosol | 2.3.1.51 | - | -
anteisoheptadecanoyl-Diacylglycerol kinase | ATP + 1,2-Dianteisoheptadecanoyl-sn-glycerol <-> ADP + 1,2-dianteisoheptadecanoyl-sn-glycerol 3-phosphate | cytosol | 2.7.1.107 | 47715__SBML_DOTWSBML_DOT__peg_._2742 | -
anteisoheptadecanoyl-phosphatidate cytidylyltransferase | CTP + 1,2-dianteisoheptadecanoyl-sn-glycerol 3-phosphate <-> PPi + H+ + CDP-1,2-dianteisoheptadecanoylglycerol | cytosol | 2.7.7.41 | 47715__SBML_DOTWSBML_DOT__peg_._967 | -
anteisoheptadecanoyl-CDPdiacylglycerol:sn-glycerol-3-phosphate 3-phosphatidyltransferase | Glycerol-3-phosphate + CDP-1,2-dianteisoheptadecanoylglycerol <-> CMP + Dianteisoheptadecanoylphosphatidylglycerophosphate | cytosol | 2.7.8.5 | 47715__SBML_DOTWSBML_DOT__peg_._2905 | -
anteisoheptadecanoyl-Phosphatidylglycerophosphate phosphohydrolase | H2O + Dianteisoheptadecanoylphosphatidylglycerophosphate -> Phosphate + H+ + Dianteisoheptadecanoylphosphatidylglycerol | cytosol | 3.1.3.27 | - | -
anteisoheptadecanoyl-cardiolipin synthase | 2 Dianteisoheptadecanoylphosphatidylglycerol -> Glycerol + Anteisoheptadecanoylcardiolipin (B. subtilis) | cytosol | - | - | -
Glycerophosphodiester phosphodiesterase (Glycerophosphoglycerol) | H2O + Glycerophosphoglycerol <-> H+ + Glycerol-3-phosphate + Glycerol | cytosol | 3.1.4.46 | 47715__SBML_DOTWSBML_DOT__peg_._1961 or 47715__SBML_DOTWSBML_DOT__peg_._2851 or 47715__SBML_DOTWSBML_DOT__peg_._415 | -
isopentadecanoyl-CDPdiacylglycerol:sn-glycerol-3-phosphate 3-phosphatidyltransferase | Glycerol-3-phosphate + CDP-1,2-diisopentadecanoylglycerol <-> CMP + Diisopentadecanoylphosphatidylglycerophosphate | cytosol | 2.7.8.5 | 47715__SBML_DOTWSBML_DOT__peg_._2905 | -
anteisopentadecanoyl-CDPdiacylglycerol:sn-glycerol-3-phosphate 3-phosphatidyltransferase | Glycerol-3-phosphate + CDP-1,2-dianteisopentadecanoylglycerol <-> CMP + Dianteisopentadecanoylphosphatidylglycerophosphate | cytosol | 2.7.8.5 | 47715__SBML_DOTWSBML_DOT__peg_._2905 | -
Phosphatidylglycerol synthase (n-C16:0) | Glycerol-3-phosphate + CDP-1,2-dihexadecanoylglycerol <-> CMP + Phosphatidylglycerophosphate dihexadecanoyl | cytosol | 2.7.8.5 | 47715__SBML_DOTWSBML_DOT__peg_._2905 | -
Phosphatidylglycerol synthase (n-C18:1) | Glycerol-3-phosphate + CDP-1,2-dioctadec-11-enoylglycerol <-> CMP + Phosphatidylglycerophosphate dioctadec-11-enoyl | cytosol | 2.7.8.5 | 47715__SBML_DOTWSBML_DOT__peg_._2905 | -
isohexadecanoyl-CDPdiacylglycerol:sn-glycerol-3-phosphate 3-phosphatidyltransferase | Glycerol-3-phosphate + CDP-1,2-diisohexadecanoylglycerol <-> CMP + Diisohexadecanoylphosphatidylglycerophosphate | cytosol | 2.7.8.5 | 47715__SBML_DOTWSBML_DOT__peg_._2905 | -
glycerol-3-phosphate dehydrogenase (menaquinone-8) | Glycerol-3-phosphate + Menaquinone 8 -> Glycerone-phosphate + Menaquinol 8 | cytosol | 1.1.99.5 | 47715__SBML_DOTWSBML_DOT__peg_._2290 | -
Phosphatidylglycerol synthase (n-C18:0) | Glycerol-3-phosphate + CDP-1,2-dioctadecanoylglycerol <-> CMP + Phosphatidylglycerophosphate dioctadecanoyl | cytosol | 2.7.8.5 | 47715__SBML_DOTWSBML_DOT__peg_._2905 | -
Phosphatidylglycerol synthase (n-C14:1) | Glycerol-3-phosphate + CDP-1,2-ditetradec-7-enoylglycerol <-> CMP + Phosphatidylglycerophosphate ditetradec-7-enoyl | cytosol | 2.7.8.5 | 47715__SBML_DOTWSBML_DOT__peg_._2905 | -
Phosphatidylglycerol synthase (n-C14:0) | Glycerol-3-phosphate + CDP-1,2-ditetradecanoylglycerol <-> CMP + Phosphatidylglycerophosphate ditetradecanoyl | cytosol | 2.7.8.5 | 47715__SBML_DOTWSBML_DOT__peg_._2905 | -
isoheptadecanoyl-CDPdiacylglycerol:sn-glycerol-3-phosphate 3-phosphatidyltransferase | Glycerol-3-phosphate + CDP-1,2-diisoheptadecanoylglycerol <-> CMP + Diisoheptadecanoylphosphatidylglycerophosphate | cytosol | 2.7.8.5 | 47715__SBML_DOTWSBML_DOT__peg_._2905 | -
isoheptadecanoyl-Phosphatidylglycerophosphate phosphohydrolase | H2O + Diisoheptadecanoylphosphatidylglycerophosphate -> Phosphate + H+ + Diisoheptadecanoylphosphatidylglycerol | cytosol | 3.1.3.27 | - | -
isoheptadecanoyl-cardiolipin synthase | 2 Diisoheptadecanoylphosphatidylglycerol -> Glycerol + Isoheptadecanoylcardiolipin (B. subtilis) | cytosol | - | - | -
isotetradecanoyl-CDPdiacylglycerol:sn-glycerol-3-phosphate 3-phosphatidyltransferase | Glycerol-3-phosphate + CDP-1,2-diisotetradecanoylglycerol <-> CMP + Diisotetradecanoylphosphatidylglycerophosphate | cytosol | 2.7.8.5 | 47715__SBML_DOTWSBML_DOT__peg_._2905 | -
Phosphatidylglycerol synthase (n-C12:0) | Glycerol-3-phosphate + CDP-1,2-didodecanoylglycerol <-> CMP + Phosphatidylglycerophosphate didodecanoyl | cytosol | 2.7.8.5 | 47715__SBML_DOTWSBML_DOT__peg_._2905 | -
Phosphatidylglycerol synthase (n-C16:1) | Glycerol-3-phosphate + CDP-1,2-dihexadec-9-enoylglycerol <-> CMP + Phosphatidylglycerophosphate dihexadec-9-enoyl | cytosol | 2.7.8.5 | 47715__SBML_DOTWSBML_DOT__peg_._2905 | -
Lysophospholipase L2 (2-acylglycerophosphotidate, n-C18:0) | 2 H+ + Glycerol-3-phosphate + ocdca -> H2O + 2-octadecanoyl-sn-glycerol 3-phosphate | cytosol | 3.1.1.5 | - | -
Phospholipase A1 (phosphatidate, n-C18:0) (periplasm) | H+ + ocdca + 2-octadecanoyl-sn-glycerol 3-phosphate -> H2O + 1,2-dioctadecanoyl-sn-glycerol 3-phosphate | cytosol | 3.1.1.32 | - | -
CDP-diacylglycerol synthetase (n-C18:0) | CTP + 1,2-dioctadecanoyl-sn-glycerol 3-phosphate <-> PPi + H+ + CDP-1,2-dioctadecanoylglycerol | cytosol | 2.7.7.41 | 47715__SBML_DOTWSBML_DOT__peg_._967 | -
diacylglycerol kinase (n-C18:0) | ATP + 1,2-Diacyl-sn-glycerol dioctadecanoyl <-> ADP + 1,2-dioctadecanoyl-sn-glycerol 3-phosphate | cytosol | 2.7.1.107 | 47715__SBML_DOTWSBML_DOT__peg_._2742 | -
isoheptadecanoyl-glycerol-3-phosphate O-acyltransferase | Glycerol-3-phosphate + fa11coa -> CoA + 1-isoheptadecanoyl-sn-glycerol 3-phosphate | cytosol | 2.3.1.15 | - | -
isoheptadecanoyl-1-acylglycerol-3-phosphate O-acyltransferase | fa11coa + 1-isoheptadecanoyl-sn-glycerol 3-phosphate -> CoA + H+ + 1,2-diisoheptadecanoyl-sn-glycerol 3-phosphate | cytosol | 2.3.1.51 | - | -
isoheptadecanoyl-Diacylglycerol kinase | ATP + 1,2-Diisoheptadecanoyl-sn-glycerol <-> ADP + 1,2-diisoheptadecanoyl-sn-glycerol 3-phosphate | cytosol | 2.7.1.107 | 47715__SBML_DOTWSBML_DOT__peg_._2742 | -
isoheptadecanoyl-phosphatidate cytidylyltransferase | CTP + 1,2-diisoheptadecanoyl-sn-glycerol 3-phosphate <-> PPi + H+ + CDP-1,2-diisoheptadecanoylglycerol | cytosol | 2.7.7.41 | 47715__SBML_DOTWSBML_DOT__peg_._967 | -
isoheptadecanoyl-CDPdiacylglycerol-serine O-phosphatidyltransferase | L-Serine + CDP-1,2-diisoheptadecanoylglycerol -> CMP + 2 H+ + Diisoheptadecanoylphosphatidylserine | cytosol | 2.7.8.8 | - | -
isoheptadecanoyl-phosphatidylserine decarboxylase | 2 H+ + Diisoheptadecanoylphosphatidylserine -> CO2 + Diisoheptadecanoylphosphatidylethanolamine | cytosol | 4.1.1.65 | - | -
anteisoheptadecanoyl-glycerol-3-phosphate O-acyltransferase | Glycerol-3-phosphate + fa12coa -> CoA + 1-anteisoheptadecanoyl-sn-glycerol 3-phosphate | cytosol | 2.3.1.15 | - | -
anteisoheptadecanoyl-CDPdiacylglycerol-serine O-phosphatidyltransferase | L-Serine + CDP-1,2-dianteisoheptadecanoylglycerol -> CMP + 2 H+ + Dianteisoheptadecanoylphosphatidylserine | cytosol | 2.7.8.8 | - | -
anteisoheptadecanoyl-phosphatidylserine decarboxylase | 2 H+ + Dianteisoheptadecanoylphosphatidylserine -> CO2 + Dianteisoheptadecanoylphosphatidylethanolamine | cytosol | 4.1.1.65 | - | -
12-methyl-tetra-decanoyl-ACP:[acyl-carrier-protein] transferase | CoA + 2 H+ + 12-methyl-tetra-decanoyl-ACP <-> fa4coa + ACP | cytosol | 2.3.1.0 | 47715__SBML_DOTWSBML_DOT__peg_._1917 | -
12-methyl-tridecanoyl-ACP:[acyl-carrier-protein] transferase | CoA + 2 H+ + 12-methyl-tridecanoyl-ACP <-> fa1coa + ACP | cytosol | 2.3.1.0 | 47715__SBML_DOTWSBML_DOT__peg_._1917 | -
15-methyl-hexa-decanoyl-ACP:[acyl-carrier-protein] transferase | CoA + 2 H+ + 15-methyl-hexa-decanoyl-ACP <-> fa11coa + ACP | cytosol | 2.3.1.0 | 47715__SBML_DOTWSBML_DOT__peg_._1917 | -
3-methylbutanoyl-CoA:[acyl-carrier-protein] transferase | Isovaleryl-CoA + ACP <-> CoA + H+ + isovaleryl-ACP | cytosol | 2.3.1.0 | 47715__SBML_DOTWSBML_DOT__peg_._1917 | -
3-methylbutanoyl-ACP:malonyl-[acyl-carrier-protein] C-acyltransferase (decarboxylating) | Malonyl-acyl-carrierprotein- + isovaleryl-ACP -> CO2 + ACP + 5-methyl-3-oxo-hexanoyl-ACP | cytosol | 2.3.1.0 | 47715__SBML_DOTWSBML_DOT__peg_._1914 and 47715__SBML_DOTWSBML_DOT__peg_._1919 | -
5-methyl-3-oxo-hexanoyl-ACP:NADP+ oxidoreductase | NADPH + H+ + 5-methyl-3-oxo-hexanoyl-ACP -> NADP + 5-methyl-3-hydroxy-hexanoyl-ACP | cytosol | 1.1.1.0 | - | -
5-methyl-3-hydroxy-hexanoyl-ACP hydro-lyase | 5-methyl-3-hydroxy-hexanoyl-ACP -> H2O + 5-methyl-trans-hex-2-enoyl-ACP | cytosol | 4.2.1.0 | - | -
5-methyl-trans-hex-2-enoyl-ACP:NADP+ oxidoreductase (A-specific) | NADPH + H+ + 5-methyl-trans-hex-2-enoyl-ACP -> NADP + 5-methyl-hexanoyl-ACP | cytosol | 1.3.1.0 | - | -
5-methyl-hexanoyl-ACP:malonyl-[acyl-carrier-protein] C-acyltransferase (decarboxylating) | Malonyl-acyl-carrierprotein- + 5-methyl-hexanoyl-ACP -> CO2 + ACP + 7-methyl-3-oxo-octanoyl-ACP | cytosol | 2.3.1.0 | 47715__SBML_DOTWSBML_DOT__peg_._1914 and 47715__SBML_DOTWSBML_DOT__peg_._1919 | -
7-methyl-3-oxo-octanoyl-ACP:NADP+ oxidoreductase | NADPH + H+ + 7-methyl-3-oxo-octanoyl-ACP -> NADP + 7-methyl-3-hydroxy-octanoyl-ACP | cytosol | 1.1.1.0 | - | -
7-methyl-3-hydroxy-octanoyl-ACP hydro-lyase | 7-methyl-3-hydroxy-octanoyl-ACP -> H2O + 7-methyl-trans-oct-2-enoyl-ACP | cytosol | 4.2.1.0 | - | -
7-methyl-trans-oct-2-enoyl-ACP:NADP+ oxidoreductase (A-specific) | NADPH + H+ + 7-methyl-trans-oct-2-enoyl-ACP -> NADP + 7-methyl-octanoyl-ACP | cytosol | 1.3.1.0 | - | -
7-methyl-octanoyl-ACP:malonyl-[acyl-carrier-protein] C-acyltransferase (decarboxylating) | Malonyl-acyl-carrierprotein- + 7-methyl-octanoyl-ACP -> CO2 + ACP + 9-methyl-3-oxo-decanoyl-ACP | cytosol | 2.3.1.0 | 47715__SBML_DOTWSBML_DOT__peg_._1914 and 47715__SBML_DOTWSBML_DOT__peg_._1919 | -
9-methyl-3-oxo-decanoyl-ACP:NADP+ oxidoreductase | NADPH + H+ + 9-methyl-3-oxo-decanoyl-ACP -> NADP + 9-methyl-3-hydroxy-decanoyl-ACP | cytosol | 1.1.1.0 | - | -
9-methyl-3-hydroxy-decanoyl-ACP hydro-lyase | 9-methyl-3-hydroxy-decanoyl-ACP -> H2O + 9-methyl-trans-dec-2-enoyl-ACP | cytosol | 4.2.1.0 | - | -
9-methyl-trans-dec-2-enoyl-ACP:NAD+ oxidoreductase (A-specific) | NADH + H+ + 9-methyl-trans-dec-2-enoyl-ACP -> NAD + 9-methyl-decanoyl-ACP | cytosol | 1.3.1.0 | - | -
9-methyl-decanoyl-ACP:malonyl-[acyl-carrier-protein] C-acyltransferase (decarboxylating) | Malonyl-acyl-carrierprotein- + 9-methyl-decanoyl-ACP -> CO2 + ACP + 11-methyl-3-oxo-dodecanoyl-ACP | cytosol | 2.3.1.0 | 47715__SBML_DOTWSBML_DOT__peg_._1914 and 47715__SBML_DOTWSBML_DOT__peg_._1919 | -
11-methyl-3-oxo-dodecanoyl-ACP:NADP+ oxidoreductase | NADPH + H+ + 11-methyl-3-oxo-dodecanoyl-ACP -> NADP + 11-methyl-3-hydroxy-dodecanoyl-ACP | cytosol | 1.1.1.0 | - | -
11-methyl-3-hydroxy-dodecanoyl-ACP hydro-lyase | 11-methyl-3-hydroxy-dodecanoyl-ACP -> H2O + 11-methyl-trans-dodec-2-enoyl-ACP | cytosol | 4.2.1.0 | - | -
11-methyl-trans-dodec-2-enoyl-ACP:NADP+ oxidoreductase (A-specific) | NADPH + H+ + 11-methyl-trans-dodec-2-enoyl-ACP -> NADP + 11-methyl-dodecanoyl-ACP | cytosol | 1.3.1.0 | - | -
11-methyl-dodecanoyl-ACP:malonyl-[acyl-carrier-protein] C-acyltransferase (decarboxylating) | Malonyl-acyl-carrierprotein- + 11-methyl-dodecanoyl-ACP -> CO2 + ACP + 13-methyl-3-oxo-tetra-decanoyl-ACP | cytosol | 2.3.1.0 | 47715__SBML_DOTWSBML_DOT__peg_._1914 and 47715__SBML_DOTWSBML_DOT__peg_._1919 | -
13-methyl-3-oxo-tetra-decanoyl-ACP:NADP+ oxidoreductase | NADPH + H+ + 13-methyl-3-oxo-tetra-decanoyl-ACP -> NADP + 13-methyl-3-hydroxy-tetra-decanoyl-ACP | cytosol | 1.1.1.0 | - | -
13-methyl-3-hydroxy-tetra-decanoyl-ACP hydro-lyase | 13-methyl-3-hydroxy-tetra-decanoyl-ACP -> H2O + 13-methyl-trans-tetra-dec-2-enoyl-ACP | cytosol | 4.2.1.0 | - | -
13-methyl-trans-tetra-dec-2-enoyl-ACP:NAD+ oxidoreductase (A-specific) | NADH + H+ + 13-methyl-trans-tetra-dec-2-enoyl-ACP -> NAD + 13-methyl-tetra-decanoyl-ACP | cytosol | 1.3.1.0 | - | -
13-methyl-tetra-decanoyl-ACP:malonyl-[acyl-carrier-protein] C-acyltransferase (decarboxylating) | Malonyl-acyl-carrierprotein- + 13-methyl-tetra-decanoyl-ACP -> CO2 + ACP + 15-methyl-3-oxo-hexa-decanoyl-ACP | cytosol | 2.3.1.0 | 47715__SBML_DOTWSBML_DOT__peg_._1914 and 47715__SBML_DOTWSBML_DOT__peg_._1919 | -
15-methyl-3-oxo-hexa-decanoyl-ACP:NADP+ oxidoreductase | NADPH + H+ + 15-methyl-3-oxo-hexa-decanoyl-ACP -> NADP + 15-methyl-3-hydroxy-hexa-decanoyl-ACP | cytosol | 1.1.1.0 | - | -
15-methyl-3-hydroxy-hexa-decanoyl-ACP hydro-lyase | 15-methyl-3-hydroxy-hexa-decanoyl-ACP -> H2O + 15-methyl-trans-hexa-dec-2-enoyl-ACP | cytosol | 4.2.1.0 | - | -
15-methyl-trans-hexa-dec-2-enoyl-ACP:NAD+ oxidoreductase (A-specific) | NADH + H+ + 15-methyl-trans-hexa-dec-2-enoyl-ACP -> NAD + 15-methyl-hexa-decanoyl-ACP | cytosol | 1.3.1.0 | - | -
4-methyl-3-oxo-hexanoyl-ACP:NADP+ oxidoreductase | NADPH + H+ + 4-methyl-3-oxo-hexanoyl-ACP -> NADP + 4-methyl-3-hydroxy-hexanoyl-ACP | cytosol | 1.1.1.0 | - | -
4-methyl-3-hydroxy-hexanoyl-ACP hydro-lyase | 4-methyl-3-hydroxy-hexanoyl-ACP -> H2O + 4-methyl-trans-hex-2-enoyl-ACP | cytosol | 4.2.1.0 | - | -
4-methyl-trans-hex-2-enoyl-ACP:NADP+ oxidoreductase (A-specific) | NADPH + H+ + 4-methyl-trans-hex-2-enoyl-ACP -> NADP + 4-methyl-hexanoyl-ACP | cytosol | 1.3.1.0 | - | -
4-methyl-hexanoyl-ACP:malonyl-[acyl-carrier-protein] C-acyltransferase (decarboxylating) | Malonyl-acyl-carrierprotein- + 4-methyl-hexanoyl-ACP -> CO2 + ACP + 6-methyl-3-oxo-octanoyl-ACP | cytosol | 2.3.1.0 | 47715__SBML_DOTWSBML_DOT__peg_._1914 and 47715__SBML_DOTWSBML_DOT__peg_._1919 | -
6-methyl-3-oxo-octanoyl-ACP:NADP+ oxidoreductase | NADPH + H+ + 6-methyl-3-oxo-octanoyl-ACP -> NADP + 6-methyl-3-hydroxy-octanoyl-ACP | cytosol | 1.1.1.0 | - | -
6-methyl-3-hydroxy-octanoyl-ACP hydro-lyase | 6-methyl-3-hydroxy-octanoyl-ACP -> H2O + 6-methyl-trans-oct-2-enoyl-ACP | cytosol | 4.2.1.0 | - | -
6-methyl-trans-oct-2-enoyl-ACP:NADP+ oxidoreductase (A-specific) | NADPH + H+ + 6-methyl-trans-oct-2-enoyl-ACP -> NADP + 6-methyl-octanoyl-ACP | cytosol | 1.3.1.0 | - | -
6-methyl-octanoyl-ACP:malonyl-[acyl-carrier-protein] C-acyltransferase (decarboxylating) | Malonyl-acyl-carrierprotein- + 6-methyl-octanoyl-ACP -> CO2 + ACP + 8-methyl-3-oxo-decanoyl-ACP | cytosol | 2.3.1.0 | 47715__SBML_DOTWSBML_DOT__peg_._1914 and 47715__SBML_DOTWSBML_DOT__peg_._1919 | -
8-methyl-3-oxo-decanoyl-ACP:NADP+ oxidoreductase | NADPH + H+ + 8-methyl-3-oxo-decanoyl-ACP -> NADP + 8-methyl-3-hydroxy-decanoyl-ACP | cytosol | 1.1.1.0 | - | -
8-methyl-3-hydroxy-decanoyl-ACP hydro-lyase | 8-methyl-3-hydroxy-decanoyl-ACP -> H2O + 8-methyl-trans-dec-2-enoyl-ACP | cytosol | 4.2.1.0 | - | -
8-methyl-trans-dec-2-enoyl-ACP:NADP+ oxidoreductase (A-specific) | NADPH + H+ + 8-methyl-trans-dec-2-enoyl-ACP -> NADP + 8-methyl-decanoyl-ACP | cytosol | 1.3.1.0 | - | -
8-methyl-decanoyl-ACP:malonyl-[acyl-carrier-protein] C-acyltransferase (decarboxylating) | Malonyl-acyl-carrierprotein- + 8-methyl-decanoyl-ACP -> CO2 + ACP + 10-methyl-3-oxo-dodecanoyl-ACP | cytosol | 2.3.1.0 | 47715__SBML_DOTWSBML_DOT__peg_._1914 and 47715__SBML_DOTWSBML_DOT__peg_._1919 | -
10-methyl-3-oxo-dodecanoyl-ACP:NADP+ oxidoreductase | NADPH + H+ + 10-methyl-3-oxo-dodecanoyl-ACP -> NADP + 10-methyl-3-hydroxy-dodecanoyl-ACP | cytosol | 1.1.1.0 | - | -
10-methyl-3-hydroxy-dodecanoyl-ACP hydro-lyase | 10-methyl-3-hydroxy-dodecanoyl-ACP -> H2O + 10-methyl-trans-dodec-2-enoyl-ACP | cytosol | 4.2.1.0 | - | -
10-methyl-trans-dodec-2-enoyl-ACP:NADP+ oxidoreductase (A-specific) | NADPH + H+ + 10-methyl-trans-dodec-2-enoyl-ACP -> NADP + 10-methyl-dodecanoyl-ACP | cytosol | 1.3.1.0 | - | -
10-methyl-dodecanoyl-ACP:malonyl-[acyl-carrier-protein] C-acyltransferase (decarboxylating) | Malonyl-acyl-carrierprotein- + 10-methyl-dodecanoyl-ACP -> CO2 + ACP + 12-methyl-3-oxo-tetra-decanoyl-ACP | cytosol | 2.3.1.0 | 47715__SBML_DOTWSBML_DOT__peg_._1914 and 47715__SBML_DOTWSBML_DOT__peg_._1919 | -
12-methyl-3-oxo-tetra-decanoyl-ACP:NADP+ oxidoreductase | NADPH + H+ + 12-methyl-3-oxo-tetra-decanoyl-ACP -> NADP + 12-methyl-3-hydroxy-tetra-decanoyl-ACP | cytosol | 1.1.1.0 | - | -
12-methyl-3-hydroxy-tetra-decanoyl-ACP hydro-lyase | 12-methyl-3-hydroxy-tetra-decanoyl-ACP -> H2O + 12-methyl-trans-tetra-dec-2-enoyl-ACP | cytosol | 4.2.1.0 | - | -
12-methyl-trans-tetra-dec-2-enoyl-ACP:NAD+ oxidoreductase (A-specific) | NADH + H+ + 12-methyl-trans-tetra-dec-2-enoyl-ACP -> NAD + 12-methyl-tetra-decanoyl-ACP | cytosol | 1.3.1.0 | - | -
12-methyl-tetra-decanoyl-ACP:malonyl-[acyl-carrier-protein] C-acyltransferase (decarboxylating) | Malonyl-acyl-carrierprotein- + 12-methyl-tetra-decanoyl-ACP -> CO2 + ACP + 14-methyl-3-oxo-hexa-decanoyl-ACP | cytosol | 2.3.1.0 | 47715__SBML_DOTWSBML_DOT__peg_._1914 and 47715__SBML_DOTWSBML_DOT__peg_._1919 | -
14-methyl-3-oxo-hexa-decanoyl-ACP:NADP+ oxidoreductase | NADPH + H+ + 14-methyl-3-oxo-hexa-decanoyl-ACP -> NADP + 14-methyl-3-hydroxy-hexa-decanoyl-ACP | cytosol | 1.1.1.0 | - | -
14-methyl-3-hydroxy-hexa-decanoyl-ACP hydro-lyase | 14-methyl-3-hydroxy-hexa-decanoyl-ACP -> H2O + 14-methyl-trans-hexa-dec-2-enoyl-ACP | cytosol | 4.2.1.0 | - | -
14-methyl-trans-hexa-dec-2-enoyl-ACP:NAD+ oxidoreductase (A-specific) | NADH + H+ + 14-methyl-trans-hexa-dec-2-enoyl-ACP -> NAD + 14-methyl-hexa-decanoyl-ACP | cytosol | 1.3.1.0 | - | -
DNA replication | -> DNA replication | cytosol | - | (47715__SBML_DOTWSBML_DOT__peg_._1455 or 47715__SBML_DOTWSBML_DOT__peg_._1457) and 47715__SBML_DOTWSBML_DOT__peg_._1208 and 47715__SBML_DOTWSBML_DOT__peg_._1209 and 47715__SBML_DOTWSBML_DOT__peg_._1217 and 47715__SBML_DOTWSBML_DOT__peg_._1239 and 47715__SBML_DOTWSBML_DOT__peg_._1249 and 47715__SBML_DOTWSBML_DOT__peg_._1250 and 47715__SBML_DOTWSBML_DOT__peg_._1257 and 47715__SBML_DOTWSBML_DOT__peg_._1448 and 47715__SBML_DOTWSBML_DOT__peg_._1449 and 47715__SBML_DOTWSBML_DOT__peg_._1452 and 47715__SBML_DOTWSBML_DOT__peg_._1453 and 47715__SBML_DOTWSBML_DOT__peg_._1630 and 47715__SBML_DOTWSBML_DOT__peg_._34 and 47715__SBML_DOTWSBML_DOT__peg_._629 and 47715__SBML_DOTWSBML_DOT__peg_._716 and 47715__SBML_DOTWSBML_DOT__peg_._898 and 47715__SBML_DOTWSBML_DOT__peg_._904 and 47715__SBML_DOTWSBML_DOT__peg_._993 | -
ATP:guanidinoethyyl-methyl-phosphate phosphotransferase | ATP + Guanidinoethyl methyl phosphate <-> ADP + H+ + N'-Phosphoguanidinoethyl methyl phosphate | cytosol | 2.7.3.7 | 47715__SBML_DOTWSBML_DOT__peg_._2947 | -
ATP:D-ribose-5-phosphate 1-phosphotransferase | ATP + H+ + ribose-5-phosphate <-> ADP + Ribose 1,5-bisphosphate | cytosol | 2.7.1.18 | 47715__SBML_DOTWSBML_DOT__peg_._509 | -
isopentadecanoyl-lipoteichoic acid synthesis (n=24), linked, glucose substituted | 24 UDP-glucose + Isopentadecanoyllipoteichoic acid (n=24), linked, unsubstituted <-> 24 UDP + Isopentadecanoyllipoteichoic acid (n=24), linked, glucose substituted | cytosol | 2.4.1.52 | 47715__SBML_DOTWSBML_DOT__peg_._1130 or 47715__SBML_DOTWSBML_DOT__peg_._1131 or 47715__SBML_DOTWSBML_DOT__peg_._1796 or 47715__SBML_DOTWSBML_DOT__peg_._1797 | -
rxn03463 | CMP-N-acetylneuraminate + GT1a <-> CMP + H+ + GQ1 | cytosol | 2.4.99.8 | 47715__SBML_DOTWSBML_DOT__peg_._638 | -
Acylneuraminyl hydrolase | Neu5Ac + GT1b <-> H2O + GQ1 | cytosol | 3.2.1.18 | 47715__SBML_DOTWSBML_DOT__peg_._1310 or 47715__SBML_DOTWSBML_DOT__peg_._1389 | -
Lactose galactohydrolase | H2O + LACT <-> D-Glucose + Galactose | cytosol | 3.2.1.108, 3.2.1.23 | 47715__SBML_DOTWSBML_DOT__peg_._1125 or 47715__SBML_DOTWSBML_DOT__peg_._1125 | -
Maltodextrin glucosidase (maltopentaose) | H2O + Maltopentaose <-> D-Glucose + Maltotetraose | cytosol | - | 47715__SBML_DOTWSBML_DOT__peg_._1061 | -
D-Glucose-1-phosphate:D-glucose-1-phosphate 6-phosphotransferase | 2 H+ + 2 Glucose-1-phosphate <-> D-Glucose + D-glucose-1,6-biphosphate | cytosol | 2.7.1.41 | 47715__SBML_DOTWSBML_DOT__peg_._1077 or 47715__SBML_DOTWSBML_DOT__peg_._2679 | -
Maltodextrin glucosidase (maltohexaose) | H2O + Maltohexaose <-> D-Glucose + Maltopentaose | cytosol | - | 47715__SBML_DOTWSBML_DOT__peg_._1061 | -
Maltodextrin glucosidase (maltotetraose) | H2O + Maltotetraose <-> D-Glucose + Amylotriose | cytosol | - | 47715__SBML_DOTWSBML_DOT__peg_._1061 | -
D-glucose aldose-ketose-isomerase | D-Glucose <-> D-Fructose | cytosol | 5.3.1.5 | 47715__SBML_DOTWSBML_DOT__peg_._542 or 47715__SBML_DOTWSBML_DOT__peg_._600 | -
Maltodextrin glucosidase (maltoheptaose) | H2O + Maltoheptaose <-> D-Glucose + Maltohexaose | cytosol | - | 47715__SBML_DOTWSBML_DOT__peg_._1061 | -
beta-glucosidase (methyl-alpha-D-glucoside) | H2O + alpha-Methyl-D-glucoside <-> D-Glucose + Methanol | cytosol | 3.2.1.21 | 47715__SBML_DOTWSBML_DOT__peg_._1310 or 47715__SBML_DOTWSBML_DOT__peg_._1389 | -
beta-glucosidase | H2O + beta-Methylglucoside <-> D-Glucose + Methanol | cytosol | 3.2.1.21 | 47715__SBML_DOTWSBML_DOT__peg_._1310 or 47715__SBML_DOTWSBML_DOT__peg_._1389 | -
Gal-beta1->3GalNAc-beta1->4Gal-beta1->4Glc-beta1->1'Cer galactohydrolase | H2O + GA1 <-> Galactose + GA2 | cytosol | 3.2.1.23 | 47715__SBML_DOTWSBML_DOT__peg_._1125 | -
rxn06752 | H2O + GM2 <-> Neu5Ac + GA2 | cytosol | 3.2.1.18 | 47715__SBML_DOTWSBML_DOT__peg_._1310 or 47715__SBML_DOTWSBML_DOT__peg_._1389 | -
rxn06394 | Neu5Ac + LacCer <-> H2O + GM3 | cytosol | 3.2.1.18 | 47715__SBML_DOTWSBML_DOT__peg_._1310 or 47715__SBML_DOTWSBML_DOT__peg_._1389 | -
rxn03467 | H2O + GT1b <-> Neu5Ac + GD1b | cytosol | 3.2.1.18 | 47715__SBML_DOTWSBML_DOT__peg_._1310 or 47715__SBML_DOTWSBML_DOT__peg_._1389 | -
rxn06760 | Neu5Ac + GM1 <-> H2O + GD1a | cytosol | 3.2.1.18 | 47715__SBML_DOTWSBML_DOT__peg_._1310 or 47715__SBML_DOTWSBML_DOT__peg_._1389 | -
rxn03185 | CMP-N-acetylneuraminate + GD1a <-> CMP + H+ + GT1b | cytosol | 2.4.99.8 | 47715__SBML_DOTWSBML_DOT__peg_._638 | -
rxn06759 | CMP-N-acetylneuraminate + GM1 <-> CMP + H+ + GD1b | cytosol | 2.4.99.8 | 47715__SBML_DOTWSBML_DOT__peg_._638 | -
ATP:nucleoside-phosphate phosphotransferase | ATP + Nucleoside phosphate <-> ADP + NDP | cytosol | 2.7.4.4 | 47715__SBML_DOTWSBML_DOT__peg_._632 | -
myristoyl-lipoteichoic acid synthesis (n=24), unlinked, D-alanine substituted | 24 ATP + 24 D-Alanine + Myristoyllipoteichoic acid (n=24), linked, unsubstituted -> 24 PPi + 24 AMP + 50 H+ + Myristoyllipoteichoic acid (n=24), linked, D-alanine substituted | cytosol | - | 47715__SBML_DOTWSBML_DOT__peg_._1557 | -
diacylglycerol kinase (n-C14:1) | ATP + 1,2-Diacyl-sn-glycerol ditetradec-7-enoyl <-> ADP + 1,2-ditetradec-7-enoyl-sn-glycerol 3-phosphate | cytosol | 2.7.1.107 | 47715__SBML_DOTWSBML_DOT__peg_._2742 | -